One subsystem of Stanieria-Cyanosphaera (paromita98/RECONSTRUCTION-OF-GENOME-SCALE-METABOLIC-MODEL), a genome-scale metabolic model of Stanieria cyanosphaera: 23 reactions and 4 genes.

1. D-Ribose 1,5-phosphomutase, EC 5.4.2.2, 2.7.5.1
   Ribose 1-phosphate <-> ribose-5-phosphate  (cytosol)

2. ATP:beta-D-glucose 6-phosphotransferase, EC 2.7.1.1, 2.7.1.2
   ATP + beta-D-Glucose -> H+ + ADP + beta-D-Glucose 6-phosphate  (cytosol)

3. alpha-D-Glucose 6-phosphate ketol-isomerase, EC 5.3.1.9
   D-glucose-6-phosphate <-> beta-D-Glucose 6-phosphate  (cytosol)
   Genes: NC_019748_1_2183164_2184684

4. beta-D-Glucose 6-phosphate ketol-isomerase, EC 5.3.1.9
   beta-D-Glucose 6-phosphate <-> D-fructose-6-phosphate  (cytosol)
   Genes: NC_019748_1_2183164_2184684

5. UDPglucose:D-fructose-6-phosphate 2-alpha-D-glucosyltransferase, EC 2.4.1.14
   UDP-glucose + D-fructose-6-phosphate -> UDP + 6-Phosphosucrose  (cytosol)

6. sucrose-6F-phosphate phosphohydrolase, EC 3.1.3.24
   H2O + 6-Phosphosucrose -> Phosphate + Sucrose  (cytosol)

7. UDP-glucose:D-fructose-6-phosphate 2-alpha-D-glucosyltransferase, EC 2.4.1.14
   UDP-glucose + 6-O-phosphonato-beta-D-fructofuranose <-> UDP + 6-Phosphosucrose  (cytosol)

8. D-glucose-6-phosphate aldose-ketose-isomerase, EC 5.3.1.9
   D-glucose-6-phosphate <-> D-fructose-6-phosphate  (cytosol)
   Genes: NC_019748_1_2183164_2184684

9. alpha-D-glucose 1,6-phosphomutase, EC 5.4.2.2, 2.7.5.1
   Glucose-1-phosphate <-> beta-D-Glucose 6-phosphate  (cytosol)

10. alpha-D-Hexose 1-phosphate 1,6-phosphomutase, EC 5.4.2.2, 2.7.5.1
   alpha-D-Hexose 1-phosphate <-> alpha-D-Hexose 6-phosphate  (cytosol)

11. 1,4-alpha-D-Glucan:orthophosphate alpha-D-glucosyltransferase, EC 2.4.1.1
   Phosphate + Starch -> Glucose-1-phosphate + Amylose  (cytosol)
   Genes: NC_019748_1_3811975_3809552 or NC_019748_1_718473_720905

12. UTP:alpha-D-glucose-1-phosphate uridylyltransferase, EC 2.7.7.64, 2.7.7.9
   UTP + Glucose-1-phosphate <-> PPi + UDP-glucose  (cytosol)

13. alpha-D-Glucose 1-phosphate 1,6-phosphomutase, EC 5.4.2.2, 2.7.5.1
   Glucose-1-phosphate <-> D-glucose-6-phosphate  (cytosol)

14. glycogen phosphorylase, EC 2.4.1.1
   Phosphate + branching glycogen <-> Glucose-1-phosphate + glycogen(n-1)branch  (cytosol)
   Genes: NC_019748_1_3811975_3809552 or NC_019748_1_718473_720905

15. Amylomaltase (maltotriose), EC 2.4.1.25, 2.4.1.3
   Maltose + Amylotriose <-> D-Glucose + Maltotetraose  (cytosol)
   Genes: NC_019748_1_2568300_2566885

16. ATP:D-glucose 6-phosphotransferase, EC 2.7.1.1, 2.7.1.2
   D-Glucose + ATP -> H+ + ADP + D-glucose-6-phosphate  (cytosol)

17. Amylomaltase (maltotetraose), EC 2.4.1.25, 2.4.1.3
   Maltose + Maltotetraose <-> D-Glucose + Maltopentaose  (cytosol)
   Genes: NC_019748_1_2568300_2566885

18. Amylomaltase (maltopentaose), EC 2.4.1.25, 2.4.1.3
   Maltose + Maltopentaose <-> D-Glucose + Maltohexaose  (cytosol)
   Genes: NC_019748_1_2568300_2566885

19. Amylomaltase (maltohexaose), EC 2.4.1.25, 2.4.1.3
   Maltose + Maltohexaose <-> D-Glucose + Maltoheptaose  (cytosol)
   Genes: NC_019748_1_2568300_2566885

20. D-Ribose 1,5-phosphomutase, EC 5.4.2.2, 2.7.5.1
   Ribose 1-phosphate <-> alpha-D-Ribose 5-phosphate  (cytosol)

21. ATP:alpha-D-glucose 6-phosphotransferase, EC 2.7.1.1, 2.7.1.2
   ATP + ALPHA-D-GLUCOSE -> H+ + ADP + 6-O-phosphonato-alpha-D-glucopyranose  (cytosol)

22. alpha-D-Glucose 6-phosphate ketol-isomerase, EC 5.3.1.9
   6-O-phosphonato-alpha-D-glucopyranose <-> 6-O-phosphonato-beta-D-fructofuranose  (cytosol)
   Genes: NC_019748_1_2183164_2184684

23. R06185, EC 2.4.1.1
   Phosphate + Dextrin -> Glucose-1-phosphate + Amylose  (cytosol)
   Genes: NC_019748_1_3811975_3809552 or NC_019748_1_718473_720905

Subsystem: sucrose biosynthesis II